serotonin and melatonin biosynthesis in an organism or community that the file does not name
Subsystem of Prokaryote_Universal (emmamglass/reconstructor), a genome-scale metabolic model of an organism or community that the file does not name. It holds 3 reactions.
The model file names no subsystems; reactions are grouped by the subsystem or pathway that their identifiers have in BiGG, VMH, KEGG or MetaCyc, so a group may be only a fragment of its pathway.

1. Tryptophan 5-Monooxygenase (rxn27395_c), EC 1.14.16.4
   O2 + L-Tryptophan + (6R)-2-amino-6-(1,2-dihydroxypropyl)-5,6,7,8-tetrahydropteridin-4(1H)-one -> 5-HTP + (6R)-6-(L-erythro-1,2-dihydroxypropyl)-5,6,7,8-tetrahydro-4a-hydroxypterin  (cytosol)

2. Aromatic-L-Amino-Acid Decarboxylase (rxn26729_c), EC 4.1.1.28
   H+ + 5-HTP -> CO2 + Serotonin  (cytosol)

3. rxn45418_c, EC 1.14.16.4
   O2 + L-Tryptophan + Tetrahydrobiopterin -> 5-HTP + (6R)-6-(L-erythro-1,2-dihydroxypropyl)-5,6,7,8-tetrahydro-4a-hydroxypterin  (cytosol)